One subsystem of 813.94 (emmamglass/Bacterial_Pathogens_GENRE_Database), a genome-scale metabolic model of Chlamydia trachomatis: 4 reactions and 4 genes.
The model file names no subsystems; reactions are grouped by the subsystem or pathway that their identifiers have in BiGG, VMH, KEGG or MetaCyc, so a group may be only a fragment of its pathway.
Identifiers like ctg:E11023_03360 are KEGG genes, often of other species, which seem to stand in for this genome's matching genes.

1. Phenylalanine Transaminase, EC 2.6.1.1, 2.6.1.5, 2.6.1.57
   Phenylpyruvate + L-Glutamate ⇌ L-Phenylalanine + 2-Oxoglutarate  (cytosol)
   Genes: ctg:E11023_03360

2. 2-phenylacetamide amidohydrolase, EC 3.5.1.4
   2-Phenylacetamide + H2O + H+ ⇌ PACT + NH3  (cytosol)
   Genes: lagg:B0E33_10030 or vei:Veis_0353

3. 3-(3-Hydroxyphenyl)Propanoate,Nadh:Oxygen Oxidoreductase (2-Hydroxylating), EC 1.14.13.127
   Dihydro-3-coumaric acid + NADH + O2 + H+ → 2,3-Dihydroxyphenylpropanoate + H2O + NAD  (cytosol)
   Genes: bgz:XH91_03390

4. (2E)-3-(3-Hydroxyphenyl)Prop-2-Enoate,Nadh:Oxygen Oxidoreductase (2-Hydroxylating), EC 1.14.13.127
   3-Coumaric acid + NADH + O2 + H+ → 2,3-dihydroxicinnamic acid + H2O + NAD  (cytosol)
   Genes: bgz:XH91_03390

Genes: ctg:E11023_03360, lagg:B0E33_10030, vei:Veis_0353, bgz:XH91_03390

Subsystem: Phenylalanine metabolism